One subsystem of SRR9205994.asm1 (Gibbons-Lab/2021_microbiome_course_data), a genome-scale metabolic model of an organism or community that the file does not name: 3 reactions.
The model file names no subsystems; reactions are grouped by the subsystem or pathway that their identifiers have in BiGG, VMH, KEGG or MetaCyc, so a group may be only a fragment of its pathway.

reaction | equation | compartment | EC | gene rule | PMID
Cellulose synthase  UDP forming | H2O [cytosol] + 4 UDPglucose [cytosol] → Cellulose (n=4 repeating units) [periplasm] + 4 H+ [cytosol] + 4 UDP [cytosol] | several | - | - | -
Endo 1 4 D glucanase cellolose | Cellulose (n=4 repeating units) + H2O → 2 Cellobiose | periplasm | - | - | -
Beta glucosidase  periplasmic | Cellobiose + H2O → 2 D-Glucose | periplasm | - | - | -

Subsystem: Cell Envelope Biosynthesis, Cellulose Metabolism